Path2Models BMID000000141340: Biosynthesis of ansamycins
Organism: Corynebacterium glutamicum (strain R)
1 reaction and 1 gene.
The model assigns no subsystems; reactions are grouped by the KEGG pathway of their KEGG reaction, so a group may be only a fragment of its pathway. Arrows are two-way because the pipeline did not curate directions.

reaction | equation | compartment | EC | gene rule | PMID
sedoheptulose-7-phosphate:D-glyceraldehyde-3-phosphate glycolaldehydetransferase | sedoheptulose 7-phosphate(2-) + 1-deoxy-1-imino-D-erythrose 4-phosphate <-> 3-amino-3-deoxy-D-fructose 6-phosphate + D-ribose 5-phosphate | intracellular | 2.2.1.-, 2.2.1.1 | cgR_1624 | -